Pathway: Metabolic pathways - Methanoculleus chikugoensis (part 1 of 5)
KEGG pathway mchk01100
Organism: Methanoculleus chikugoensis (Prokaryotes > Archaea > Methanobacteriota > Methanoculleus)
Derived from the reference map by orthology, which does not show that the pathway is active here.
Only part of this genome's gene assignments is listed here.
Class: Pathway map

2-Oxocarboxylic acid chain extension, 2-oxoglutarate => 2-oxoadipate => 2-oxopimelate => 2-oxosuberate (module M00608, complete in this genome):
(1) 2-Oxoglutarate + Acetyl-CoA <=> (R)-2-Hydroxybutane-1,2,4-tricarboxylate. Acetyl-CoA + H2O + 2-Oxoglutarate <=> (R)-2-Hydroxybutane-1,2,4-tricarboxylate + CoA (R00271, EC 2.3.3.14). Catalysed by methanogen homocitrate synthase: aksA (MchiMG62_07630).
(2) (R)-2-Hydroxybutane-1,2,4-tricarboxylate <=> (Z)-But-1-ene-1,2,4-tricarboxylate. (R)-2-Hydroxybutane-1,2,4-tricarboxylate <=> (Z)-But-1-ene-1,2,4-tricarboxylate + H2O (R03444, EC 4.2.1.114). Catalysed by methanogen homoaconitase large subunit: MchiMG62_07640; methanogen homoaconitase small subunit: MchiMG62_07650.
(3) (Z)-But-1-ene-1,2,4-tricarboxylate <=> Homoisocitrate. Homoisocitrate <=> (Z)-But-1-ene-1,2,4-tricarboxylate + H2O (R04371, EC 4.2.1.114). Catalysed by methanogen homoaconitase large subunit: MchiMG62_07640; methanogen homoaconitase small subunit: MchiMG62_07650.
* Alternative to steps 2-3: (R)-2-Hydroxybutane-1,2,4-tricarboxylate <=> Homoisocitrate (R09720, EC 4.2.1.114). Catalysed by methanogen homoaconitase large subunit: MchiMG62_07640; methanogen homoaconitase small subunit: MchiMG62_07650.
(4) Homoisocitrate <=> 2-Oxoadipate. Homoisocitrate + NAD+ <=> 2-Oxoadipate + CO2 + NADH + H+ (R01934, EC 1.1.1.87). Catalysed by methanogen homoisocitrate dehydrogenase: MchiMG62_07670.
(5) 2-Oxoadipate + Acetyl-CoA <=> (R)-(Homo)2-citrate. 2-Oxoadipate + Acetyl-CoA + H2O <=> (R)-(Homo)2-citrate + CoA (R08331, EC 2.3.3.-). Catalysed by methanogen homocitrate synthase: aksA.
(6) (R)-(Homo)2-citrate <=> cis-(Homo)2-aconitate. (R)-(Homo)2-citrate <=> cis-(Homo)2-aconitate + H2O (R10392, EC 4.2.1.114). Catalysed by methanogen homoaconitase large subunit: MchiMG62_07640; methanogen homoaconitase small subunit: MchiMG62_07650.
(7) cis-(Homo)2-aconitate <=> (-)-threo-Iso(homo)2-citrate. cis-(Homo)2-aconitate + H2O <=> (-)-threo-Iso(homo)2-citrate (R10393, EC 4.2.1.114). Catalysed by methanogen homoaconitase large subunit: MchiMG62_07640; methanogen homoaconitase small subunit: MchiMG62_07650.
* Alternative to steps 6-7: (R)-(Homo)2-citrate <=> (-)-threo-Iso(homo)2-citrate (R10391, EC 4.2.1.114). Catalysed by methanogen homoaconitase large subunit: MchiMG62_07640; methanogen homoaconitase small subunit: MchiMG62_07650.
(8) (-)-threo-Iso(homo)2-citrate <=> 2-Oxopimelate. (-)-threo-Iso(homo)2-citrate + NAD+ <=> 2-Oxopimelate + CO2 + NADH + H+ (R08214, EC 1.1.1.-). Catalysed by methanogen homoisocitrate dehydrogenase: MchiMG62_07670.
(9) 2-Oxopimelate + Acetyl-CoA <=> (R)-(Homo)3-citrate. 2-Oxopimelate + Acetyl-CoA + H2O <=> (R)-(Homo)3-citrate + CoA (R08332, EC 2.3.3.-). Catalysed by methanogen homocitrate synthase: aksA.
(10) (R)-(Homo)3-citrate <=> cis-(Homo)3-aconitate. (R)-(Homo)3-citrate <=> cis-(Homo)3-aconitate + H2O (R10395, EC 4.2.1.114). Catalysed by methanogen homoaconitase large subunit: MchiMG62_07640; methanogen homoaconitase small subunit: MchiMG62_07650.
(11) cis-(Homo)3-aconitate <=> (-)-threo-Iso(homo)3-citrate. cis-(Homo)3-aconitate + H2O <=> (-)-threo-Iso(homo)3-citrate (R10396, EC 4.2.1.114). Catalysed by methanogen homoaconitase large subunit: MchiMG62_07640; methanogen homoaconitase small subunit: MchiMG62_07650.
* Alternative to steps 10-11: (R)-(Homo)3-citrate <=> (-)-threo-Iso(homo)3-citrate (R10394, EC 4.2.1.114). Catalysed by methanogen homoaconitase large subunit: MchiMG62_07640; methanogen homoaconitase small subunit: MchiMG62_07650.
(12) (-)-threo-Iso(homo)3-citrate <=> 2-Oxosuberate. (-)-threo-Iso(homo)3-citrate + NAD+ <=> 2-Oxosuberate + CO2 + NADH + H+ (R08215, EC 1.1.1.-). Catalysed by methanogen homoisocitrate dehydrogenase: MchiMG62_07670.

Valine/isoleucine biosynthesis, pyruvate => valine / 2-oxobutanoate => isoleucine (module M00019, complete in this genome):
(1) Pyruvate <=> (S)-2-Acetolactate. (S)-2-Acetolactate + CO2 <=> 2 Pyruvate (R00226, EC 2.2.1.6). Catalysed by acetolactate synthase I/II/III large subunit: ilvB (MchiMG62_12070); acetolactate synthase I/III small subunit: MchiMG62_12080.
(2) (S)-2-Acetolactate <=> 3-Hydroxy-3-methyl-2-oxobutanoic acid (R05071, EC 1.1.1.86). Catalysed by ketol-acid reductoisomerase: ilvC2 (MchiMG62_24860).
(3) 3-Hydroxy-3-methyl-2-oxobutanoic acid => (R)-2,3-Dihydroxy-3-methylbutanoate. (R)-2,3-Dihydroxy-3-methylbutanoate + NADP+ <=> 3-Hydroxy-3-methyl-2-oxobutanoic acid + NADPH + H+ (R04440, EC 1.1.1.86). Catalysed by ketol-acid reductoisomerase: ilvC2.
* Alternative to steps 2-3: (S)-2-Acetolactate => (R)-2,3-Dihydroxy-3-methylbutanoate. (R)-2,3-Dihydroxy-3-methylbutanoate + NADP+ <=> (S)-2-Acetolactate + NADPH + H+ (R04439, EC 1.1.1.86). Catalysed by ketol-acid reductoisomerase: ilvC2.
(4) (R)-2,3-Dihydroxy-3-methylbutanoate <=> 3-Methyl-2-oxobutanoic acid. (R)-2,3-Dihydroxy-3-methylbutanoate <=> 3-Methyl-2-oxobutanoic acid + H2O (R04441, EC 4.2.1.9). Catalysed by dihydroxy-acid dehydratase: MchiMG62_11100.
(5) 3-Methyl-2-oxobutanoic acid <=> L-Valine. L-Valine + 2-Oxoglutarate <=> 3-Methyl-2-oxobutanoic acid + L-Glutamate (R01214, EC 2.6.1.42). Catalysed by branched-chain amino acid aminotransferase: MchiMG62_19370.
(6) New starting compound: 2-Oxobutanoate <=> (S)-2-Aceto-2-hydroxybutanoate. Pyruvate + 2-Oxobutanoate <=> (S)-2-Aceto-2-hydroxybutanoate + CO2 (R08648, EC 2.2.1.6). Catalysed by acetolactate synthase I/II/III large subunit: ilvB; acetolactate synthase I/III small subunit: MchiMG62_12080.
(7) (S)-2-Aceto-2-hydroxybutanoate <=> (R)-3-Hydroxy-3-methyl-2-oxopentanoate (R05069, EC 1.1.1.86). Catalysed by ketol-acid reductoisomerase: ilvC2.
(8) (R)-3-Hydroxy-3-methyl-2-oxopentanoate => (R)-2,3-Dihydroxy-3-methylpentanoate. (R)-2,3-Dihydroxy-3-methylpentanoate + NADP+ <=> (R)-3-Hydroxy-3-methyl-2-oxopentanoate + NADPH + H+ (R05068, EC 1.1.1.86). Catalysed by ketol-acid reductoisomerase: ilvC2.
(9) (R)-2,3-Dihydroxy-3-methylpentanoate <=> (S)-3-Methyl-2-oxopentanoic acid. (R)-2,3-Dihydroxy-3-methylpentanoate <=> (S)-3-Methyl-2-oxopentanoic acid + H2O (R05070, EC 4.2.1.9). Catalysed by dihydroxy-acid dehydratase: MchiMG62_11100.
(10) (S)-3-Methyl-2-oxopentanoic acid <=> L-Isoleucine. L-Isoleucine + 2-Oxoglutarate <=> (S)-3-Methyl-2-oxopentanoic acid + L-Glutamate (R02199, EC 2.6.1.42). Catalysed by branched-chain amino acid aminotransferase: MchiMG62_19370.

Glycolysis (Embden-Meyerhof pathway), glucose => pyruvate (module M00001, complete in this genome):
(1) alpha-D-Glucose <=> alpha-D-Glucose 6-phosphate. ATP + alpha-D-Glucose <=> ADP + alpha-D-Glucose 6-phosphate (R01786, EC 2.7.1.2). Catalysed by glucokinase: MchiMG62_01970.
(2) alpha-D-Glucose 6-phosphate <=> D-Fructose 6-phosphate (R13199, EC 5.3.1.9). Catalysed by glucose-6-phosphate isomerase, archaeal: MchiMG62_06090.
(3) D-Fructose 6-phosphate <=> D-Fructose 1,6-bisphosphate. ATP + D-Fructose 6-phosphate <=> ADP + D-Fructose 1,6-bisphosphate (R00756, EC 2.7.1.11). Catalysed by 6-phosphofructokinase 1: pfkA (MchiMG62_10560); ATP-dependent phosphofructokinase / diphosphate-dependent phosphofructokinase: pfkA1 (MchiMG62_15640).
(4) D-Fructose 1,6-bisphosphate <=> Glycerone phosphate + D-Glyceraldehyde 3-phosphate (R01068, EC 4.1.2.13). Catalysed by fructose 1,6-bisphosphate aldolase/phosphatase: fbp (MchiMG62_17310); fructose-bisphosphate aldolase / 6-deoxy-5-ketofructose 1-phosphate synthase: MchiMG62_15630; fructose-bisphosphate aldolase / 2-amino-3,7-dideoxy-D-threo-hept-6-ulosonate synthase: MchiMG62_14880, MchiMG62_14890.
(5) Glycerone phosphate <=> D-Glyceraldehyde 3-phosphate. D-Glyceraldehyde 3-phosphate <=> Glycerone phosphate (R01015, EC 5.3.1.1). Catalysed by triosephosphate isomerase (TIM): MchiMG62_14780.
(6) D-Glyceraldehyde 3-phosphate <=> 3-Phospho-D-glyceroyl phosphate. D-Glyceraldehyde 3-phosphate + Orthophosphate + NAD+ <=> 3-Phospho-D-glyceroyl phosphate + NADH + H+ (R01061, EC 1.2.1.12, 1.2.1.59). Catalysed by glyceraldehyde 3-phosphate dehydrogenase (phosphorylating): MchiMG62_11810; glyceraldehyde-3-phosphate dehydrogenase (NAD(P)+) (phosphorylating): MchiMG62_02060. Alternatively: D-Glyceraldehyde 3-phosphate + Orthophosphate + NADP+ <=> 3-Phospho-D-glyceroyl phosphate + NADPH + H+ (R01063, EC 1.2.1.59). Catalysed by glyceraldehyde-3-phosphate dehydrogenase (NAD(P)+) (phosphorylating): MchiMG62_02060.
(7) 3-Phospho-D-glyceroyl phosphate <=> 3-Phospho-D-glycerate. ATP + 3-Phospho-D-glycerate <=> ADP + 3-Phospho-D-glyceroyl phosphate (R01512, EC 2.7.2.3). Catalysed by phosphoglycerate kinase: pgk (MchiMG62_04160), MchiMG62_10570.
(8) 3-Phospho-D-glycerate <=> 2-Phospho-D-glycerate. 2-Phospho-D-glycerate <=> 3-Phospho-D-glycerate (R01518, EC 5.4.2.11, 5.4.2.12). Catalysed by 2,3-bisphosphoglycerate-dependent phosphoglycerate mutase: gpmA (MchiMG62_11780); 2,3-bisphosphoglycerate-independent phosphoglycerate mutase: MchiMG62_05520, MchiMG62_08250.
(9) 2-Phospho-D-glycerate <=> Phosphoenolpyruvate. 2-Phospho-D-glycerate <=> Phosphoenolpyruvate + H2O (R00658, EC 4.2.1.11). Catalysed by enolase 1/2/3: eno2 (MchiMG62_08880), MchiMG62_20720.
(10) Phosphoenolpyruvate <=> Pyruvate. ATP + Pyruvate <=> ADP + Phosphoenolpyruvate (R00200, EC 2.7.1.40). Catalysed by pyruvate kinase: pyk (MchiMG62_06510).

Methanogenesis, CO2 => methane (module M00567, complete in this genome):
(1) CO2 <=> Formylmethanofuran. Formylmethanofuran + 2 Oxidized ferredoxin + H2O <=> Methanofuran + 2 Reduced ferredoxin + CO2 + 2 H+ (R03015, EC 1.2.7.12). Catalysed by formylmethanofuran dehydrogenase subunit A: MchiMG62_04970, MchiMG62_07480, MchiMG62_13510; formylmethanofuran dehydrogenase subunit B: MchiMG62_04980, fwdB (MchiMG62_07490), MchiMG62_13500, MchiMG62_21320; formylmethanofuran dehydrogenase subunit C: MchiMG62_04960, MchiMG62_07470, MchiMG62_13520; formylmethanofuran dehydrogenase subunit D: MchiMG62_04990, MchiMG62_07500, MchiMG62_13490; formylmethanofuran dehydrogenase subunit E: MchiMG62_01010, MchiMG62_11710.
(2) Formylmethanofuran <=> 5-Formyl-5,6,7,8-tetrahydromethanopterin. Formylmethanofuran + 5,6,7,8-Tetrahydromethanopterin <=> Methanofuran + 5-Formyl-5,6,7,8-tetrahydromethanopterin (R03390, EC 2.3.1.101). Catalysed by formylmethanofuran--tetrahydromethanopterin N-formyltransferase: MchiMG62_07570.
(3) 5-Formyl-5,6,7,8-tetrahydromethanopterin <=> 5,10-Methenyltetrahydromethanopterin. 5,10-Methenyltetrahydromethanopterin + H2O <=> 5-Formyl-5,6,7,8-tetrahydromethanopterin + H+ (R03464, EC 3.5.4.27). Catalysed by methenyltetrahydromethanopterin cyclohydrolase: MchiMG62_07930.
(4) 5,10-Methenyltetrahydromethanopterin <=> 5,10-Methylenetetrahydromethanopterin. 5,10-Methylenetetrahydromethanopterin + Coenzyme F420 + H+ <=> 5,10-Methenyltetrahydromethanopterin + Reduced coenzyme F420 (R04456, EC 1.5.98.1). Catalysed by methylenetetrahydromethanopterin dehydrogenase: MchiMG62_06880.
(5) 5,10-Methylenetetrahydromethanopterin <=> 5-Methyl-5,6,7,8-tetrahydromethanopterin. 5,10-Methylenetetrahydromethanopterin + Reduced coenzyme F420 <=> 5-Methyl-5,6,7,8-tetrahydromethanopterin + Coenzyme F420 (R04464, EC 1.5.98.2). Catalysed by 5,10-methylenetetrahydromethanopterin reductase: MchiMG62_06860.
(6) 5-Methyl-5,6,7,8-tetrahydromethanopterin + Coenzyme M => 2-(Methylthio)ethanesulfonate. 5-Methyl-5,6,7,8-tetrahydromethanopterin + Coenzyme M + 2 Sodium cation(side 1) <=> 5,6,7,8-Tetrahydromethanopterin + 2-(Methylthio)ethanesulfonate + 2 Sodium cation(side 2) (R04347, EC 7.2.1.4). Catalysed by tetrahydromethanopterin S-methyltransferase subunit A: mtrA_1 (MchiMG62_07350), mtrA_2 (MchiMG62_07370); tetrahydromethanopterin S-methyltransferase subunit B: MchiMG62_07380; tetrahydromethanopterin S-methyltransferase subunit C: mtrC (MchiMG62_07390); tetrahydromethanopterin S-methyltransferase subunit D: mtrD (MchiMG62_07400); tetrahydromethanopterin S-methyltransferase subunit E: MchiMG62_07410; tetrahydromethanopterin S-methyltransferase subunit F: MchiMG62_07360; tetrahydromethanopterin S-methyltransferase subunit H: mtrH (MchiMG62_07340).
(7) 2-(Methylthio)ethanesulfonate + Coenzyme B <=> Methane + Coenzyme M 7-mercaptoheptanoylthreonine-phosphate heterodisulfide. Coenzyme B + 2-(Methylthio)ethanesulfonate <=> Coenzyme M 7-mercaptoheptanoylthreonine-phosphate heterodisulfide + Methane (R04541, EC 2.8.4.1). Catalysed by methyl-coenzyme M reductase alpha subunit: MchiMG62_05030, MchiMG62_07420; methyl-coenzyme M reductase beta subunit: mcrB_1 (MchiMG62_05000), mcrB_2 (MchiMG62_07460); methyl-coenzyme M reductase gamma subunit: MchiMG62_05020, MchiMG62_07430.
(8) Coenzyme M 7-mercaptoheptanoylthreonine-phosphate heterodisulfide <=> Coenzyme B + Coenzyme M. Coenzyme B + Coenzyme M + 2 Oxidized ferredoxin <=> Coenzyme M 7-mercaptoheptanoylthreonine-phosphate heterodisulfide + 2 Reduced ferredoxin + 2 H+ (R11931, EC 1.8.7.3). Catalysed by heterodisulfide reductase subunit A2: MchiMG62_07520, MchiMG62_18870; heterodisulfide reductase subunit B2: MchiMG62_07530, MchiMG62_19070; heterodisulfide reductase subunit C2: MchiMG62_07540. Alternatively: Coenzyme B + Coenzyme M + 2 Coenzyme F420 + 2 Reduced ferredoxin + 2 H+ <=> Coenzyme M 7-mercaptoheptanoylthreonine-phosphate heterodisulfide + 2 Reduced coenzyme F420 + 2 Oxidized ferredoxin (R11928, EC 1.8.98.4). Catalysed by heterodisulfide reductase subunit A2: MchiMG62_07520, MchiMG62_18870; heterodisulfide reductase subunit B2: MchiMG62_07530, MchiMG62_19070; heterodisulfide reductase subunit C2: MchiMG62_07540. Alternatively: Coenzyme B + Coenzyme M + 2 Reduced ferredoxin + 2 H+ <=> Coenzyme M 7-mercaptoheptanoylthreonine-phosphate heterodisulfide + 2 Oxidized ferredoxin + 2 Hydrogen (R11943, EC 1.8.98.5). Catalysed by heterodisulfide reductase subunit A2: MchiMG62_07520, MchiMG62_18870; heterodisulfide reductase subunit B2: MchiMG62_07530, MchiMG62_19070; heterodisulfide reductase subunit C2: MchiMG62_07540; F420-non-reducing hydrogenase large subunit: MchiMG62_11310; F420-non-reducing hydrogenase iron-sulfur subunit: hdrG (MchiMG62_07510); F420-non-reducing hydrogenase small subunit: MchiMG62_11320. Alternatively: Coenzyme B + Coenzyme M + 2 Reduced ferredoxin + 2 CO2 + 2 H+ <=> Coenzyme M 7-mercaptoheptanoylthreonine-phosphate heterodisulfide + 2 Oxidized ferredoxin + 2 Formate (R11944, EC 1.8.98.6). Catalysed by formate dehydrogenase (coenzyme F420) beta subunit: MchiMG62_11690, MchiMG62_15750, MchiMG62_15770, MchiMG62_17910; heterodisulfide reductase subunit A2: MchiMG62_07520, MchiMG62_18870; heterodisulfide reductase subunit B2: MchiMG62_07530, MchiMG62_19070; heterodisulfide reductase subunit C2: MchiMG62_07540; F420-non-reducing hydrogenase iron-sulfur subunit: hdrG; formate dehydrogenase (coenzyme F420) alpha subunit: MchiMG62_11700, MchiMG62_15760, MchiMG62_15780, MchiMG62_17900.

Lysine biosynthesis, DAP aminotransferase pathway, aspartate => lysine (module M00527, complete in this genome):
(1) L-Aspartate <=> 4-Phospho-L-aspartate. ATP + L-Aspartate <=> ADP + 4-Phospho-L-aspartate (R00480, EC 2.7.2.4). Catalysed by aspartate kinase: MchiMG62_03480.
(2) 4-Phospho-L-aspartate <=> L-Aspartate 4-semialdehyde. L-Aspartate 4-semialdehyde + Orthophosphate + NADP+ <=> 4-Phospho-L-aspartate + NADPH + H+ (R02291, EC 1.2.1.11). Catalysed by aspartate-semialdehyde dehydrogenase: asd (MchiMG62_16440).
(3) L-Aspartate 4-semialdehyde <=> (2S,4S)-4-Hydroxy-2,3,4,5-tetrahydrodipicolinate. L-Aspartate 4-semialdehyde + Pyruvate <=> (2S,4S)-4-Hydroxy-2,3,4,5-tetrahydrodipicolinate + H2O (R10147, EC 4.3.3.7). Catalysed by 4-hydroxy-tetrahydrodipicolinate synthase: MchiMG62_16460.
(4) (2S,4S)-4-Hydroxy-2,3,4,5-tetrahydrodipicolinate <=> 2,3,4,5-Tetrahydrodipicolinate. 2,3,4,5-Tetrahydrodipicolinate + NAD+ + H2O <=> (2S,4S)-4-Hydroxy-2,3,4,5-tetrahydrodipicolinate + NADH + H+ (R04198, EC 1.17.1.8). Catalysed by 4-hydroxy-tetrahydrodipicolinate reductase: MchiMG62_16450. Alternatively: 2,3,4,5-Tetrahydrodipicolinate + NADP+ + H2O <=> (2S,4S)-4-Hydroxy-2,3,4,5-tetrahydrodipicolinate + NADPH + H+ (R04199, EC 1.17.1.8). Catalysed by 4-hydroxy-tetrahydrodipicolinate reductase: MchiMG62_16450.
(5) 2,3,4,5-Tetrahydrodipicolinate <=> LL-2,6-Diaminoheptanedioate. LL-2,6-Diaminoheptanedioate + 2-Oxoglutarate <=> 2,3,4,5-Tetrahydrodipicolinate + L-Glutamate + H2O (R07613, EC 2.6.1.83). Catalysed by LL-diaminopimelate aminotransferase: MchiMG62_22140.
(6) LL-2,6-Diaminoheptanedioate <=> meso-2,6-Diaminoheptanedioate (R02735, EC 5.1.1.7). Catalysed by diaminopimelate epimerase: MchiMG62_24800.
(7) meso-2,6-Diaminoheptanedioate <=> L-Lysine. meso-2,6-Diaminoheptanedioate <=> L-Lysine + CO2 (R00451, EC 4.1.1.20). Catalysed by diaminopimelate decarboxylase: MchiMG62_22150.

C5 isoprenoid biosynthesis, mevalonate pathway, archaea (module M00849, complete in this genome):
(1) Acetyl-CoA <=> Acetoacetyl-CoA. 2 Acetyl-CoA <=> CoA + Acetoacetyl-CoA (R00238, EC 2.3.1.9). Catalysed by acetyl-CoA C-acetyltransferase: MchiMG62_00920.
(2) Acetoacetyl-CoA + Acetyl-CoA <=> (S)-3-Hydroxy-3-methylglutaryl-CoA. (S)-3-Hydroxy-3-methylglutaryl-CoA + CoA <=> Acetyl-CoA + H2O + Acetoacetyl-CoA (R01978, EC 2.3.3.10). Catalysed by hydroxymethylglutaryl-CoA synthase: MchiMG62_00910.
(3) (S)-3-Hydroxy-3-methylglutaryl-CoA <=> (R)-Mevalonate. (R)-Mevalonate + CoA + 2 NADP+ <=> (S)-3-Hydroxy-3-methylglutaryl-CoA + 2 NADPH + 2 H+ (R02082, EC 1.1.1.34). Catalysed by hydroxymethylglutaryl-CoA reductase (NADPH): MchiMG62_00950.
(4) (R)-Mevalonate <=> (R)-5-Phosphomevalonate. ATP + (R)-Mevalonate <=> ADP + (R)-5-Phosphomevalonate (R02245, EC 2.7.1.36). Catalysed by mevalonate kinase: MchiMG62_20750.
(5) (R)-5-Phosphomevalonate <=> trans-Anhydromevalonate 5-phosphate. (R)-5-Phosphomevalonate <=> trans-Anhydromevalonate 5-phosphate + H2O (R12894, EC 4.2.1.182). Catalysed by phosphomecalonate degydratase small subunit: MchiMG62_14940; phosphomecalonate degydratase large subunit: MchiMG62_24470.
(6) trans-Anhydromevalonate 5-phosphate <=> Isopentenyl phosphate. trans-Anhydromevalonate 5-phosphate <=> Isopentenyl phosphate + CO2 (R12895, EC 4.1.1.126). Catalysed by flavin prenyltransferase: MchiMG62_24490; anhydromevalonate phosphate decarboxylase: MchiMG62_24480.
(7) From the product of step 3: (R)-Mevalonate <=> (R)-Mevalonate 3-phosphate. Reaction R10779.
(8) (R)-Mevalonate 3-phosphate <=> (R)-Mevalonate 3,5-bisphosphate. Reaction R10780.
(9) (R)-Mevalonate 3,5-bisphosphate <=> Isopentenyl phosphate. Reaction R10781.
(10) Isopentenyl phosphate <=> Isopentenyl diphosphate. ATP + Isopentenyl phosphate <=> ADP + Isopentenyl diphosphate (R10093, EC 2.7.4.26). Catalysed by isopentenyl phosphate kinase: MchiMG62_20760.
(11) Isopentenyl diphosphate <=> Dimethylallyl diphosphate (R01123, EC 5.3.3.2). Catalysed by isopentenyl-diphosphate Delta-isomerase: MchiMG62_20770.

Incomplete reductive citrate cycle, acetyl-CoA => oxoglutarate (module M00620, complete in this genome):
(1) Acetyl-CoA <=> Pyruvate. 2 Reduced ferredoxin + Acetyl-CoA + CO2 + 2 H+ <=> 2 Oxidized ferredoxin + Pyruvate + CoA (R01196, EC 1.2.7.1, 1.2.7.11). Catalysed by pyruvate ferredoxin oxidoreductase alpha subunit: MchiMG62_00510, porA (MchiMG62_08320); pyruvate ferredoxin oxidoreductase beta subunit: MchiMG62_00500, MchiMG62_08330; pyruvate ferredoxin oxidoreductase delta subunit: MchiMG62_00530, MchiMG62_08310; pyruvate ferredoxin oxidoreductase gamma subunit: MchiMG62_00520, MchiMG62_08300; 2-oxoglutarate/2-oxoacid ferredoxin oxidoreductase subunit alpha: MchiMG62_09750, MchiMG62_23420; 2-oxoglutarate/2-oxoacid ferredoxin oxidoreductase subunit beta: MchiMG62_09740, MchiMG62_23430.
(2) Pyruvate <=> Oxaloacetate. ATP + Pyruvate + HCO3- <=> ADP + Orthophosphate + Oxaloacetate (R00344, EC 6.4.1.1). Catalysed by pyruvate carboxylase subunit A: accC (MchiMG62_17590); pyruvate carboxylase subunit B: MchiMG62_17580.
(3) Oxaloacetate <=> (S)-Malate. (S)-Malate + NAD+ <=> Oxaloacetate + NADH + H+ (R00342, EC 1.1.1.37). Catalysed by malate dehydrogenase: MchiMG62_01550, MchiMG62_09260.
(4) (S)-Malate <=> Fumarate. (S)-Malate <=> Fumarate + H2O (R01082, EC 4.2.1.2). Catalysed by fumarate hydratase subunit alpha: MchiMG62_09780; fumarate hydratase subunit beta: MchiMG62_09770.
(5) Fumarate <=> Succinate. Fumarate + Coenzyme M + Coenzyme B <=> Succinate + Coenzyme M 7-mercaptoheptanoylthreonine-phosphate heterodisulfide (R10660, EC 1.3.4.1). Catalysed by fumarate reductase (CoM/CoB) subunit A: MchiMG62_03470; fumarate reductase (CoM/CoB) subunit B: MchiMG62_03460.
(6) Succinate <=> Succinyl-CoA. ATP + Succinate + CoA <=> ADP + Orthophosphate + Succinyl-CoA (R00405, EC 6.2.1.5). Catalysed by succinyl-CoA synthetase alpha subunit: MchiMG62_09710; succinyl-CoA synthetase beta subunit: sucC (MchiMG62_09720).
(7) Succinyl-CoA <=> 2-Oxoglutarate. 2 Reduced ferredoxin + Succinyl-CoA + CO2 + 2 H+ <=> 2 Oxidized ferredoxin + 2-Oxoglutarate + CoA (R01197, EC 1.2.7.11, 1.2.7.3). Catalysed by 2-oxoglutarate/2-oxoacid ferredoxin oxidoreductase subunit alpha: MchiMG62_09750, MchiMG62_23420; 2-oxoglutarate/2-oxoacid ferredoxin oxidoreductase subunit beta: MchiMG62_09740, MchiMG62_23430; 2-oxoglutarate ferredoxin oxidoreductase subunit delta: MchiMG62_09760; 2-oxoglutarate ferredoxin oxidoreductase subunit gamma: MchiMG62_09730.

Tryptophan biosynthesis, chorismate => tryptophan (module M00023, complete in this genome):
(1) Chorismate <=> Anthranilate. Chorismate + Ammonia <=> Anthranilate + Pyruvate + H2O (R00985, EC 4.1.3.27). Catalysed by anthranilate synthase component I: MchiMG62_02620; anthranilate synthase component II: MchiMG62_02630. Alternatively: Chorismate + L-Glutamine <=> Anthranilate + Pyruvate + L-Glutamate (R00986, EC 4.1.3.27). Catalysed by anthranilate synthase component I: MchiMG62_02620; anthranilate synthase component II: MchiMG62_02630.
(2) Anthranilate <=> N-(5-Phospho-D-ribosyl)anthranilate. N-(5-Phospho-D-ribosyl)anthranilate + Diphosphate <=> Anthranilate + 5-Phospho-alpha-D-ribose 1-diphosphate (R01073, EC 2.4.2.18). Catalysed by anthranilate phosphoribosyltransferase: trpD (MchiMG62_02640).
(3) N-(5-Phospho-D-ribosyl)anthranilate <=> 1-(2-Carboxyphenylamino)-1-deoxy-D-ribulose 5-phosphate (R03509, EC 5.3.1.24). Catalysed by phosphoribosylanthranilate isomerase: MchiMG62_02660, trpF (MchiMG62_23290).
(4) 1-(2-Carboxyphenylamino)-1-deoxy-D-ribulose 5-phosphate <=> Indoleglycerol phosphate. 1-(2-Carboxyphenylamino)-1-deoxy-D-ribulose 5-phosphate <=> Indoleglycerol phosphate + CO2 + H2O (R03508, EC 4.1.1.48). Catalysed by indole-3-glycerol phosphate synthase: MchiMG62_02650.
(5) Indoleglycerol phosphate <=> L-Tryptophan. L-Serine + Indoleglycerol phosphate <=> L-Tryptophan + D-Glyceraldehyde 3-phosphate + H2O (R02722, EC 4.2.1.20). Catalysed by tryptophan synthase alpha chain: MchiMG62_02680; tryptophan synthase beta chain: MchiMG62_02670; tryptophan synthase beta chain: trpB (MchiMG62_02610).

F420 biosynthesis, archaea (module M00378, complete in this genome):
(1) 5-Amino-6-(1-D-ribitylamino)uracil <=> 5-Amino-5-(4-hydroxybenzyl)-6-(D-ribitylimino)-5,6-dihydrouracil. 5-Amino-6-(1-D-ribitylamino)uracil + L-Tyrosine + S-Adenosyl-L-methionine <=> 5-Amino-5-(4-hydroxybenzyl)-6-(D-ribitylimino)-5,6-dihydrouracil + Iminoglycine + L-Methionine + 5'-Deoxyadenosine (R12161, EC 2.5.1.147). Catalysed by 5-amino-6-(D-ribitylamino)uracil---L-tyrosine 4-hydroxyphenyl transferase: MchiMG62_02390.
(2) 5-Amino-5-(4-hydroxybenzyl)-6-(D-ribitylimino)-5,6-dihydrouracil <=> 7,8-Didemethyl-8-hydroxy-5-deazariboflavin. 5-Amino-5-(4-hydroxybenzyl)-6-(D-ribitylimino)-5,6-dihydrouracil + S-Adenosyl-L-methionine <=> 7,8-Didemethyl-8-hydroxy-5-deazariboflavin + Ammonia + L-Methionine + 5'-Deoxyadenosine (R12162, EC 4.3.1.32). Catalysed by 7,8-didemethyl-8-hydroxy-5-deazariboflavin synthase: MchiMG62_21410.
(3) New starting compound: (2S)-2-Phospholactate <=> (2S)-Lactyl-2-diphospho-5'-guanosine. (2S)-2-Phospholactate + GTP <=> (2S)-Lactyl-2-diphospho-5'-guanosine + Diphosphate (R09397, EC 2.7.7.68). Catalysed by 2-phospho-L-lactate/phosphoenolpyruvate guanylyltransferase: cofC (MchiMG62_21400).
(4) (2S)-Lactyl-2-diphospho-5'-guanosine + 7,8-Didemethyl-8-hydroxy-5-deazariboflavin <=> Coenzyme F420-0. 7,8-Didemethyl-8-hydroxy-5-deazariboflavin + (2S)-Lactyl-2-diphospho-5'-guanosine <=> Coenzyme F420-0 + GMP (R09398, EC 2.7.8.28). Catalysed by LPPG:FO 2-phospho-L-lactate transferase: MchiMG62_24560, MchiMG62_24570.
(5) Coenzyme F420-0 <=> Coenzyme F420-1. Coenzyme F420-0 + GTP + L-Glutamate <=> Coenzyme F420-1 + GDP + Orthophosphate (R09399, EC 6.3.2.31). Catalysed by coenzyme F420-0:L-glutamate ligase / coenzyme F420-1:gamma-L-glutamate ligase: MchiMG62_13570.
(6) Coenzyme F420-1 <=> Coenzyme F420. Coenzyme F420-1 + GTP + L-Glutamate <=> Coenzyme F420 + GDP + Orthophosphate (R09400, EC 6.3.2.34). Catalysed by coenzyme F420-0:L-glutamate ligase / coenzyme F420-1:gamma-L-glutamate ligase: MchiMG62_13570.

Pentose bisphosphate pathway (nucleoside degradation), archaea, nucleoside/NMP => 3-PGA/glycerone phosphate (module M00968, complete in this genome):
(1) Uridine <=> alpha-D-Ribose 1-phosphate. Reaction R01876.
(2) New starting compound: Guanosine <=> alpha-D-Ribose 1-phosphate. Reaction R02147.
(3) alpha-D-Ribose 1-phosphate <=> D-Ribose 1,5-bisphosphate. Reaction R11535 or R13089.
(4) New starting compound: AMP <=> D-Ribose 1,5-bisphosphate. AMP + Orthophosphate <=> Adenine + D-Ribose 1,5-bisphosphate (R10836, EC 2.4.2.57). Catalysed by AMP phosphorylase: MchiMG62_06790.
(5) New starting compound: CMP <=> D-Ribose 1,5-bisphosphate. CMP + Orthophosphate <=> Cytosine + D-Ribose 1,5-bisphosphate (R10837, EC 2.4.2.57). Catalysed by AMP phosphorylase: MchiMG62_06790.
(6) New starting compound: UMP <=> D-Ribose 1,5-bisphosphate. UMP + Orthophosphate <=> Uracil + D-Ribose 1,5-bisphosphate (R10838, EC 2.4.2.57). Catalysed by AMP phosphorylase: MchiMG62_06790.
(7) D-Ribose 1,5-bisphosphate <=> D-Ribulose 1,5-bisphosphate (R10555, EC 5.3.1.29). Catalysed by ribose 1,5-bisphosphate isomerase: MchiMG62_23860.
(8) D-Ribulose 1,5-bisphosphate <=> 3-Phospho-D-glycerate. D-Ribulose 1,5-bisphosphate + Oxygen <=> 3-Phospho-D-glycerate + 2-Phosphoglycolate (R03140, EC 4.1.1.39). Catalysed by ribulose-bisphosphate carboxylase large chain: MchiMG62_15110.
(9) From the product of step 7: D-Ribulose 1,5-bisphosphate <=> D-Ribulose 1-phosphate. Reaction R13090.
(10) D-Ribulose 1-phosphate <=> Glycerone phosphate. D-Ribulose 1-phosphate <=> Glycerone phosphate + Glycolaldehyde (R12696, EC 4.1.2.17). Catalysed by L-fuculose-phosphate aldolase: MchiMG62_17410.

Ornithine biosynthesis, glutamate => ornithine (module M00028, complete in this genome):
(1) L-Glutamate <=> N-Acetyl-L-glutamate. Acetyl-CoA + L-Glutamate <=> CoA + N-Acetyl-L-glutamate (R00259, EC 2.3.1.1). Catalysed by glutamate N-acetyltransferase / amino-acid N-acetyltransferase: MchiMG62_03260.
(2) N-Acetyl-L-glutamate <=> N-Acetyl-L-glutamate 5-phosphate. ATP + N-Acetyl-L-glutamate <=> ADP + N-Acetyl-L-glutamate 5-phosphate (R02649, EC 2.7.2.8). Catalysed by acetylglutamate kinase: MchiMG62_03270.
(3) N-Acetyl-L-glutamate 5-phosphate <=> N-Acetyl-L-glutamate 5-semialdehyde. N-Acetyl-L-glutamate 5-semialdehyde + Orthophosphate + NADP+ <=> N-Acetyl-L-glutamate 5-phosphate + NADPH + H+ (R03443, EC 1.2.1.38). Catalysed by N-acetyl-gamma-glutamyl-phosphate reductase: MchiMG62_03240.
(4) N-Acetyl-L-glutamate 5-semialdehyde <=> N-Acetylornithine. N-Acetylornithine + 2-Oxoglutarate <=> N-Acetyl-L-glutamate 5-semialdehyde + L-Glutamate (R02283, EC 2.6.1.11). Catalysed by acetylornithine/N-succinyldiaminopimelate aminotransferase: MchiMG62_22000.
